Lactobacillus brevis strain ZG1 (Tjmoutinho/Lactobacillus): Fructose and mannose metabolism
Organism: Levilactobacillus brevis
5 reactions and 5 genes.
The model file names no subsystems; reactions are grouped by the subsystem or pathway that their identifiers have in BiGG, VMH, KEGG or MetaCyc, so a group may be only a fragment of its pathway.

1. ATP:D-glyceraldehyde 3-phosphotransferase, EC 2.7.1.28
   ATP + D-Glyceraldehyde ⇌ ADP + H+ + Glyceraldehyde3-phosphate  (cytosol)
   Genes: 1580_._170_._peg_._765

2. D-Glucitol:NAD+ 2-oxidoreductase, EC 1.1.1.124, 1.1.1.138, 1.1.1.14
   NAD + Sorbitol ⇌ NADH + H+ + D-Fructose  (cytosol)
   Genes: 1580_._170_._peg_._279

3. ATP:D-fructose 1-phosphotransferase, EC 2.7.1.3
   ATP + D-Fructose ⇌ ADP + H+ + D-fructose-1-phosphate  (cytosol)
   Genes: 1580_._170_._peg_._530

4. ATP:D-fructose-1-phosphate 6-phosphotransferase, EC 2.7.1.56
   ATP + D-fructose-1-phosphate ⇌ ADP + H+ + D-fructose-1,6-bisphosphate  (cytosol)
   Genes: 1580_._170_._peg_._27

5. L-Rhamnulose-1-phosphate lactaldehyde-lyase, EC 4.1.2.19
   L-Rhamnulose 1-phosphate ⇌ Glycerone-phosphate + L-Lactaldehyde  (cytosol)
   Genes: 1580_._170_._peg_._947